One subsystem of AGORA 1.03 Microbacterium gubbeenense DSM 15944, a genome-scale metabolic model of Microbacterium gubbeenense DSM 15944: 3 reactions and 3 genes.

reaction | equation | compartment | EC | gene rule | PMID
Carboxylic Acid Dissociation | CO2 + H2O <-> H+ + Bicarbonate | cytosol | - | g.207197.CDS.704 | -
Inorganic Triphosphatase | H2O + triphosphate(5-) -> H+ + phosphate + Diphosphate | cytosol | 3.6.1.25 | - | -
Peroxidase (Multiple Substrates) | Hydrogen peroxide + methanol -> formaldehyde + 2 H2O | cytosol | 1.11.1.21, 1.11.1.6, 1.11.1.7 | (g.207197.CDS.2479 or g.207197.CDS.1935) or g.207197.CDS.1935 | -

Subsystem: Miscellaneous